One subsystem of AGORA2 Sarcina nov ERR1022316, a genome-scale metabolic model of Sarcina nov ERR1022316, version 2.01: 3 reactions and 7 genes.

1. prephenate dehydrogenase, EC 1.3.1.12
   NAD+ + Prephenate → 3-(4-hydroxyphenyl)pyruvate + CO2 + NADH  (cytosol)
   Genes: ERR1022316.contigs.RAST.CDS.199

2. Tyrosine Transaminase, EC 2.6.1.1, 2.6.1.5, 2.6.1.57, 2.6.1.9
   2-Oxoglutarate + L-tyrosine ⇌ 3-(4-hydroxyphenyl)pyruvate + L-glutamate  (cytosol)
   Genes: (ERR1022316.contigs.RAST.CDS.2832 or ERR1022316.contigs.RAST.CDS.1665 or ERR1022316.contigs.RAST.CDS.2592 or ERR1022316.contigs.RAST.CDS.1756 or ERR1022316.contigs.RAST.CDS.2270) or ERR1022316.contigs.RAST.CDS.2270 or (ERR1022316.contigs.RAST.CDS.575 and unknown gene)

3. PrephenateNADP+ oxidoreductase(decarboxylating), EC 1.3.1.13
   NADP+ + Prephenate → 3-(4-hydroxyphenyl)pyruvate + CO2 + NADPH  (cytosol)
   Genes: ERR1022316.contigs.RAST.CDS.199

Subsystem: Tyrosine metabolism